Tryptophan metabolism in Lentilactobacillus kefiri DSM 20587 = JCM 5818
Subsystem of Lactobacillus kefiri DSM 20587 = JCM 5818 (Tjmoutinho/Lactobacillus), a genome-scale metabolic model of Lentilactobacillus kefiri DSM 20587 = JCM 5818. It holds 4 reactions and 5 genes.
The model file names no subsystems; reactions are grouped by the subsystem or pathway that their identifiers have in BiGG, VMH, KEGG or MetaCyc, so a group may be only a fragment of its pathway.

1. rxn03366, EC 1.2.1.-
   H2O + NADP + 5-(2'-Formylethyl)-4,6-dihydroxypicolinate ⇌ NADPH + 2 H+ + 5-(2'-Carboxyethyl)-4,6-dihydroxypicolinate  (cytosol)
   Genes: 1423764_._4_._peg_._227

2. rxn03365, EC 1.2.1.-
   H2O + NAD + 5-(2'-Formylethyl)-4,6-dihydroxypicolinate ⇌ NADH + 2 H+ + 5-(2'-Carboxyethyl)-4,6-dihydroxypicolinate  (cytosol)
   Genes: 1423764_._4_._peg_._227

3. 2-oxoadipate dehydrogenase complex, EC 1.2.4.2, 1.8.1.4, 2.3.1.61
   NAD + CoA + H+ + 2-Oxoadipate ⇌ NADH + CO2 + Glutaryl-CoA  (cytosol)
   Genes: 1423764_._4_._peg_._3714 or 1423764_._4_._peg_._3715 or 1423764_._4_._peg_._3716

4. Indole-3-acetamide amidohydrolase, EC 3.5.1.4
   H2O + Indole-3-acetamide → NH3 + Indoleacetate  (cytosol)
   Genes: 1423764_._4_._peg_._2018

Genes: 1423764_._4_._peg_._227, 1423764_._4_._peg_._3714, 1423764_._4_._peg_._3715, 1423764_._4_._peg_._3716, 1423764_._4_._peg_._2018